One subsystem of 2022527.0 (lanl/friendlyNets), a genome-scale metabolic model of Prevotella sp. 885: 8 reactions and 7 genes.
The model file names no subsystems; reactions are grouped by the subsystem or pathway that their identifiers have in BiGG, VMH, KEGG or MetaCyc, so a group may be only a fragment of its pathway.

1. ATP:D-ribulose 5-phosphotransferase, EC 2.7.1.16, 2.7.1.47
   D-Ribulose + ATP => ADP + H+ + D-Ribulose5-phosphate  (cytosol)
   Genes: WP_094880163.1

2. ATP:L-xylulose 1-phosphotransferase, EC 2.7.1.5
   L-Lyxulose + ATP => L-Xylulose 1-phosphate + ADP + H+  (cytosol)
   Genes: WP_094880111.1

3. L-Arabitol:NADP+ 1-oxidoreductase, EC 1.1.1.21
   L-Lyxitol + NADP <=> NADPH + H+ + L-Arabinose  (cytosol)
   Genes: WP_254923343.1

4. L-Arabinose aldose-ketose-isomerase, EC 5.3.1.4
   L-Arabinose <=> L-Ribulose  (cytosol)
   Genes: WP_094880164.1

5. ATP:L-ribulose 5-phosphotransferase, EC 2.7.1.16
   ATP + L-Ribulose => ADP + H+ + L-ribulose-5-phosphate  (cytosol)
   Genes: WP_094880163.1

6. L-ribulose-5-phosphate 4-epimerase, EC 5.1.3.4
   L-ribulose-5-phosphate <=> D-Xylulose5-phosphate  (cytosol)
   Genes: WP_094880165.1

7. UTP:alpha-D-glucose-1-phosphate uridylyltransferase, EC 2.7.7.9
   UTP + Glucose-1-phosphate => PPi + UDP-glucose  (cytosol)

8. UDP-glucose:NAD+ 6-oxidoreductase, EC 1.1.1.22
   UDP-glucose + H2O + 2 NAD <=> UDPglucuronate + 2 NADH + 3 H+  (cytosol)
   Genes: WP_094881976.1 or WP_176452244.1

Genes: WP_094881976.1, WP_176452244.1, WP_094880165.1, WP_094880163.1, WP_094880164.1, WP_094880111.1, WP_254923343.1

Subsystem: Pentose and glucuronate interconversions